Pathway: Benzoate degradation - Sulfitobacter sp. JL08
KEGG pathway suli00362
Organism: Sulfitobacter sp. JL08 (Prokaryotes > Bacteria > Alphaproteobacteria > Sulfitobacter)
Derived from the reference map by orthology, which does not show that the pathway is active here.
Class: Metabolism > Xenobiotics biodegradation and metabolism

[Reactions]
2-Oxo-2,3-dihydrofuran-5-acetate => 3-Oxoadipate. 2-Oxo-2,3-dihydrofuran-5-acetate + H2O <=> 3-Oxoadipate (R02991, EC 3.1.1.24). Catalysed by 3-oxoadipate enol-lactonase: pcaD (C1J05_03750).
Cyclohexane-1-carboxylate => trans-4-Hydroxycyclohexanecarboxylate. Cyclohexane-1-carboxylate + 2 Reduced ferredoxin + Oxygen + 2 H+ <=> trans-4-Hydroxycyclohexanecarboxylate + 2 Oxidized ferredoxin + H2O (R13327, EC 1.14.15.40). Catalysed by 3-phenylpropionate/trans-cinnamate dioxygenase ferredoxin reductase component: C1J05_19315; ferredoxin, 2Fe-2S: C1J05_05560.
Catechol => 2-Hydroxymuconate semialdehyde. Catechol + Oxygen <=> 2-Hydroxymuconate semialdehyde (R00816, EC 1.13.11.2). Catalysed by catechol 2,3-dioxygenase: C1J05_17935.
2-Hydroxymuconate <=> gamma-Oxalocrotonate (R03966, EC 5.3.2.6). Catalysed by 4-oxalocrotonate tautomerase: C1J05_19240.
3-Oxoadipyl-CoA => Succinyl-CoA + Acetyl-CoA. Succinyl-CoA + Acetyl-CoA <=> CoA + 3-Oxoadipyl-CoA (R00829, EC 2.3.1.174). Catalysed by 3-oxoadipyl-CoA thiolase: pcaF (C1J05_03405).
3-Oxoadipate => Succinyl-CoA. 3-Oxoadipate + Acetyl-CoA <=> Acetoacetate + Succinyl-CoA (R13360, EC 2.3.1.318). Catalysed by 3-oxoadipate:acetyl-CoA acetyltransferase: C1J05_06870.
3,4-Dihydroxybenzoate => 3-Carboxy-cis,cis-muconate. 3,4-Dihydroxybenzoate + Oxygen <=> 3-Carboxy-cis,cis-muconate (R01631, EC 1.13.11.3). Catalysed by protocatechuate 3,4-dioxygenase, alpha subunit: pcaG (C1J05_10165); protocatechuate 3,4-dioxygenase, beta subunit: pcaH (C1J05_10160).
3-Carboxy-cis,cis-muconate => 2-Carboxy-2,5-dihydro-5-oxofuran-2-acetate. 2-Carboxy-2,5-dihydro-5-oxofuran-2-acetate <=> 3-Carboxy-cis,cis-muconate (R03307, EC 5.5.1.2). Catalysed by 3-carboxy-cis,cis-muconate cycloisomerase: C1J05_03735.
2-Carboxy-2,5-dihydro-5-oxofuran-2-acetate <=> 2-Oxo-2,3-dihydrofuran-5-acetate. 2-Carboxy-2,5-dihydro-5-oxofuran-2-acetate <=> 2-Oxo-2,3-dihydrofuran-5-acetate + CO2 (R03470, EC 4.1.1.44). Catalysed by 4-carboxymuconolactone decarboxylase: pcaC (C1J05_03745), C1J05_08170, C1J05_13245.
4-Hydroxybenzoate <=> 3,4-Dihydroxybenzoate. 4-Hydroxybenzoate + Oxygen + NADPH + H+ <=> 3,4-Dihydroxybenzoate + NADP+ + H2O (R01298, EC 1.14.13.2). Catalysed by p-hydroxybenzoate 3-monooxygenase: pobA (C1J05_10155).
4-Hydroxybenzoyl-CoA => 4-Hydroxybenzoate. 4-Hydroxybenzoyl-CoA + H2O <=> 4-Hydroxybenzoate + CoA (R01301, EC 3.1.2.23). Catalysed by 4-hydroxybenzoyl-CoA thioesterase: C1J05_03635.
3-Hydroxypimeloyl-CoA => 3-Oxopimeloyl-CoA. 3-Hydroxypimeloyl-CoA + NAD+ <=> 3-Oxopimeloyl-CoA + NADH + H+ (R05305, EC 1.1.1.35). Catalysed by 3-hydroxyacyl-CoA dehydrogenase / enoyl-CoA hydratase / 3-hydroxybutyryl-CoA epimerase: C1J05_15965; 3-hydroxyacyl-CoA dehydrogenase: C1J05_18940.
Glutaryl-CoA => Crotonoyl-CoA. Glutaryl-CoA + Electron-transferring flavoprotein <=> Crotonoyl-CoA + Reduced electron-transferring flavoprotein + CO2 (R02488, EC 1.3.8.6). Catalysed by glutaryl-CoA dehydrogenase: C1J05_10175.
Crotonoyl-CoA => (S)-3-Hydroxybutanoyl-CoA. (S)-3-Hydroxybutanoyl-CoA <=> Crotonoyl-CoA + H2O (R03026, EC 4.2.1.17). Catalysed by 3-hydroxyacyl-CoA dehydrogenase / enoyl-CoA hydratase / 3-hydroxybutyryl-CoA epimerase: C1J05_15965.
(S)-3-Hydroxybutanoyl-CoA => Acetoacetyl-CoA. (S)-3-Hydroxybutanoyl-CoA + NADP+ <=> Acetoacetyl-CoA + NADPH + H+ (R01976, EC 1.1.1.157). Catalysed by 3-hydroxybutyryl-CoA dehydrogenase: C1J05_02150.
Acetoacetyl-CoA => Acetyl-CoA. 2 Acetyl-CoA <=> CoA + Acetoacetyl-CoA (R00238, EC 2.3.1.9). Catalysed by acetyl-CoA C-acetyltransferase: C1J05_21050, C1J05_18935, C1J05_18245, C1J05_00570, C1J05_15960.
3-Sulfocatechol => 2-Hydroxymuconate. 3-Sulfocatechol + Oxygen + H2O <=> 2-Hydroxymuconate + Sulfite (R07795, EC 1.13.11.2). Catalysed by catechol 2,3-dioxygenase: C1J05_17935.
